Propanoate metabolism in Lacticaseibacillus rhamnosus
Subsystem of Lactobacillus rhamnosus strain 186_LRHA (Tjmoutinho/Lactobacillus), a genome-scale metabolic model of Lacticaseibacillus rhamnosus. It holds 8 reactions and 11 genes.
The model file names no subsystems; reactions are grouped by the subsystem or pathway that their identifiers have in BiGG, VMH, KEGG or MetaCyc, so a group may be only a fragment of its pathway.

1. (S)-2-Methyl-3-oxopropanoyl-CoA:pyruvate carboxyltransferase (rxn00678_c), EC 2.1.3.1
   Pyruvate + D-methylmalonyl-CoA <=> Oxaloacetate + Propionyl-CoA  (cytosol)
   Genes: 47715__SBML_DOTeSBML_DOT__peg_._343

2. Malonyl-CoA:pyruvate carboxytransferase (rxn00258_c), EC 2.1.3.1
   Pyruvate + Malonyl-CoA <=> Acetyl-CoA + Oxaloacetate  (cytosol)
   Genes: 47715__SBML_DOTeSBML_DOT__peg_._343

3. propanoyl-CoA:formate C-propanoyltransferase (rxn04794_c), EC 2.3.1.-, 2.3.1.54
   CoA + 2-Oxobutyrate <=> Formate + Propionyl-CoA  (cytosol)
   Genes: 47715__SBML_DOTeSBML_DOT__peg_._304

4. propanoyl-CoA:phosphate propanoyltransferase (rxn00670_c), EC 2.3.1.-, 2.3.1.222, 2.3.1.8
   Phosphate + Propionyl-CoA <=> CoA + Propionyl phosphate  (cytosol)
   Genes: 47715__SBML_DOTeSBML_DOT__peg_._912

5. ATP:propanoate phosphotransferase (rxn00985_c), EC 2.7.2.1, 2.7.2.15
   ATP + Propionate <=> ADP + Propionyl phosphate  (cytosol)
   Genes: 47715__SBML_DOTeSBML_DOT__peg_._1606 or 47715__SBML_DOTeSBML_DOT__peg_._2724

6. 3-oxopropanoate:NADP+ oxidoreductase (CoA-malonylating) (rxn00532_c), EC 1.2.1.-, 1.2.1.18, 1.2.1.75
   NADP + CoA + 3-Oxopropanoate <=> NADPH + H+ + Malonyl-CoA  (cytosol)
   Genes: 47715__SBML_DOTeSBML_DOT__peg_._2071

7. (S)-Methylmalonyl-CoA hydrolase (rxn01995_c), EC 3.1.2.17
   H2O + D-methylmalonyl-CoA <=> CoA + H+ + Methylmalonate  (cytosol)
   Genes: 47715__SBML_DOTeSBML_DOT__peg_._1485

8. 2-Hydroxybutyrate:NAD+ oxidoreductase (rxn00741_c), EC 1.1.1.27
   NAD + 2-Hydroxybutyrate <=> NADH + H+ + 2-Oxobutyrate  (cytosol)
   Genes: 47715__SBML_DOTeSBML_DOT__peg_._1365 or 47715__SBML_DOTeSBML_DOT__peg_._2408 or 47715__SBML_DOTeSBML_DOT__peg_._257 or 47715__SBML_DOTeSBML_DOT__peg_._671

Genes: 47715__SBML_DOTeSBML_DOT__peg_._343, 47715__SBML_DOTeSBML_DOT__peg_._304, 47715__SBML_DOTeSBML_DOT__peg_._2071, 47715__SBML_DOTeSBML_DOT__peg_._912, 47715__SBML_DOTeSBML_DOT__peg_._1606, 47715__SBML_DOTeSBML_DOT__peg_._2724, 47715__SBML_DOTeSBML_DOT__peg_._1485, 47715__SBML_DOTeSBML_DOT__peg_._1365, 47715__SBML_DOTeSBML_DOT__peg_._2408, 47715__SBML_DOTeSBML_DOT__peg_._257, 47715__SBML_DOTeSBML_DOT__peg_._671